One subsystem of NT5011 (franciscozorrilla/melanie_screen_GEMs), a genome-scale metabolic model of an organism or community that the file does not name: 120 reactions and 76 genes.
The model file names no subsystems; reactions are grouped by the subsystem or pathway that their identifiers have in BiGG, VMH, KEGG or MetaCyc, so a group may be only a fragment of its pathway.

1. 1,2 diacylglycerol transport via flipping (periplasm to cytoplasm, n-C12:0)
   1,2-Diacyl-sn-glycerol (didodecanoyl, n-C12:0) [periplasm] → 1,2-Diacyl-sn-glycerol (didodecanoyl, n-C12:0) [cytosol]

2. 1,2 diacylglycerol transport via flipping (periplasm to cytoplasm, n-C14:0)
   1,2-Diacyl-sn-glycerol (ditetradecanoyl, n-C14:0) [periplasm] → 1,2-Diacyl-sn-glycerol (ditetradecanoyl, n-C14:0) [cytosol]

3. 1,2 diacylglycerol transport via flipping (periplasm to cytoplasm, n-C14:1)
   1,2-Diacyl-sn-glycerol (ditetradec-7-enoyl, n-C14:1) [periplasm] → 1,2-Diacyl-sn-glycerol (ditetradec-7-enoyl, n-C14:1) [cytosol]

4. 1,2 diacylglycerol transport via flipping (periplasm to cytoplasm, n-C16:0)
   1,2-Diacyl-sn-glycerol (dihexadecanoyl, n-C16:0) [periplasm] → 1,2-Diacyl-sn-glycerol (dihexadecanoyl, n-C16:0) [cytosol]

5. 1,2 diacylglycerol transport via flipping (periplasm to cytoplasm, n-C16:1)
   1,2-Diacyl-sn-glycerol (dihexadec-9-enoyl, n-C16:1) [periplasm] → 1,2-Diacyl-sn-glycerol (dihexadec-9-enoyl, n-C16:1) [cytosol]

6. 1,2 diacylglycerol transport via flipping (periplasm to cytoplasm, n-C18:1)
   1,2-Diacyl-sn-glycerol (dioctadec-11-enoyl, n-C18:1) [periplasm] → 1,2-Diacyl-sn-glycerol (dioctadec-11-enoyl, n-C18:1) [cytosol]

7. 2-Acyl-sn-glycero-3-phosphatidate (n-C14:0) transporter via facilitated diffusion (periplasm)
   2-tetradecanoyl-sn-glycerol 3-phosphate [periplasm] → 2-tetradecanoyl-sn-glycerol 3-phosphate [cytosol]

8. 2-Acyl-sn-glycero-3-phosphatidate (n-C16:0) transporter via facilitated diffusion (periplasm)
   2-hexadecanoyl-sn-glycerol 3-phosphate [periplasm] → 2-hexadecanoyl-sn-glycerol 3-phosphate [cytosol]

9. 2-Acyl-sn-glycero-3-phosphatidate (n-C18:0) transporter via facilitated diffusion (periplasm)
   2-octadecanoyl-sn-glycerol 3-phosphate [periplasm] → 2-octadecanoyl-sn-glycerol 3-phosphate [cytosol]

10. 2-Acyl-sn-glycero-3-phosphoethanolamine (n-C12:0) transporter via facilitated diffusion (periplasm)
   2-Acyl-sn-glycero-3-phosphoethanolamine (n-C12:0) [periplasm] → 2-Acyl-sn-glycero-3-phosphoethanolamine (n-C12:0) [cytosol]

11. 2-Acyl-sn-glycero-3-phosphoethanolamine (n-C14:0) transporter via facilitated diffusion (periplasm)
   2-Acyl-sn-glycero-3-phosphoethanolamine (n-C14:0) [periplasm] → 2-Acyl-sn-glycero-3-phosphoethanolamine (n-C14:0) [cytosol]

12. 2-Acyl-sn-glycero-3-phosphoethanolamine (n-C14:1) transporter via facilitated diffusion (periplasm)
   2-Acyl-sn-glycero-3-phosphoethanolamine (n-C14:1) [periplasm] → 2-Acyl-sn-glycero-3-phosphoethanolamine (n-C14:1) [cytosol]

13. 2-Acyl-sn-glycero-3-phosphoethanolamine (n-C16:0) transporter via facilitated diffusion (periplasm)
   2-Acyl-sn-glycero-3-phosphoethanolamine (n-C16:0) [periplasm] → 2-Acyl-sn-glycero-3-phosphoethanolamine (n-C16:0) [cytosol]

14. 2-Acyl-sn-glycero-3-phosphoethanolamine (n-C16:1) transporter via facilitated diffusion (periplasm)
   2-Acyl-sn-glycero-3-phosphoethanolamine (n-C16:1) [periplasm] → 2-Acyl-sn-glycero-3-phosphoethanolamine (n-C16:1) [cytosol]

15. 2-Acyl-sn-glycero-3-phosphoethanolamine (n-C18:0) transporter via facilitated diffusion (periplasm)
   2-Acyl-sn-glycero-3-phosphoethanolamine (n-C18:0) [periplasm] → 2-Acyl-sn-glycero-3-phosphoethanolamine (n-C18:0) [cytosol]

16. 2-Acyl-sn-glycero-3-phosphoethanolamine (n-C18:1) transporter via facilitated diffusion (periplasm)
   2-Acyl-sn-glycero-3-phosphoethanolamine (n-C18:1) [periplasm] → 2-Acyl-sn-glycero-3-phosphoethanolamine (n-C18:1) [cytosol]

17. 2-Acyl-sn-glycero-3-phosphoglycerol (n-C16:0) transporter via facilitated diffusion (periplasm)
   2-Acyl-sn-glycero-3-phosphoglycerol (n-C16:0) [periplasm] → 2-Acyl-sn-glycero-3-phosphoglycerol (n-C16:0) [cytosol]

18. 2-Acyl-sn-glycero-3-phosphoglycerol (n-C18:0) transporter via facilitated diffusion (periplasm)
   2-Acyl-sn-glycero-3-phosphoglycerol (n-C18:0) [periplasm] → 2-Acyl-sn-glycero-3-phosphoglycerol (n-C18:0) [cytosol]

19. Na+/Isovalerate symport (periplasm)
   Sodium [periplasm] + 3-Methylbutanoic acid [periplasm] → Sodium [cytosol] + 3-Methylbutanoic acid [cytosol]

20. N-Acetyl-D-glucosamine transport via PEP:Pyr PTS  (periplasm)
   Phosphoenolpyruvate [cytosol] + N-Acetyl-D-glucosamine [periplasm] → N-Acetyl-D-glucosamine 6-phosphate [cytosol] + Pyruvate [cytosol]
   Genes: NZ_LR027880_1_3850 or (NZ_LR027880_1_2650 and NZ_LR027880_1_3850) or (NZ_LR027880_1_3849 and NZ_LR027880_1_3850)

21. D-alanyl-D-alanine (DalaDala) transport via ABC system (periplasm)
   ATP [cytosol] + H2O [cytosol] + D-Alanyl-D-alanine [periplasm] → ADP [cytosol] + D-Alanyl-D-alanine [cytosol] + H+ [cytosol] + Phosphate [cytosol]
   Genes: NZ_LR027880_1_3235 or (NZ_LR027880_1_2783 and NZ_LR027880_1_3232 and NZ_LR027880_1_3697) or (NZ_LR027880_1_2779 and NZ_LR027880_1_2780 and NZ_LR027880_1_2783 and NZ_LR027880_1_3232)

22. L-arginine transport via ABC system (periplasm), EC 3.6.3.21
   ATP [cytosol] + H2O [cytosol] + L-Arginine [periplasm] → ADP [cytosol] + L-Arginine [cytosol] + H+ [cytosol] + Phosphate [cytosol]
   Genes: NZ_LR027880_1_1142 or NZ_LR027880_1_1456 or NZ_LR027880_1_163 or NZ_LR027880_1_3012

23. L-aspartate transport via ABC system (periplasm), EC 3.6.3.21
   ATP [cytosol] + H2O [cytosol] + L-Aspartate [periplasm] → ADP [cytosol] + L-Aspartate [cytosol] + H+ [cytosol] + Phosphate [cytosol]
   Genes: NZ_LR027880_1_1142 or NZ_LR027880_1_2601

24. Butanesulfonate transport via ABC system (periplasm)
   ATP [cytosol] + H2O [cytosol] + Butanesulfonate [periplasm] → ADP [cytosol] + Butanesulfonate [cytosol] + H+ [cytosol] + Phosphate [cytosol]
   Genes: NZ_LR027880_1_3424 or NZ_LR027880_1_3946 or NZ_LR027880_1_3956 or (NZ_LR027880_1_3423 and NZ_LR027880_1_3424) or (NZ_LR027880_1_3423 and NZ_LR027880_1_3946) or (NZ_LR027880_1_3423 and NZ_LR027880_1_3956) or (NZ_LR027880_1_3424 and NZ_LR027880_1_3947)

25. Cadmium (Cd+2) transport out via proton antiport (periplasm)
   Cadmium [cytosol] + H+ [periplasm] + Potassium [periplasm] → H+ [cytosol] + Potassium [cytosol] + Cadmium [periplasm]
   Genes: NZ_LR027880_1_362 or (NZ_LR027880_1_2895 and NZ_LR027880_1_821) or (NZ_LR027880_1_2895 and NZ_LR027880_1_362 and NZ_LR027880_1_821)

26. Cellobiose transport via PEPPyr PTS
   Phosphoenolpyruvate [cytosol] + Cellobiose [extracellular space] → Pyruvate [cytosol] + 6pgg c [cytosol]
   Genes: NZ_LR027880_1_2654 and NZ_LR027880_1_3417

27. L-Cysteinylglycine (Cys-Gly) transport via ABC system (periplasm)
   ATP [cytosol] + H2O [cytosol] + Cys-Gly [periplasm] → ADP [cytosol] + Cys-Gly [cytosol] + H+ [cytosol] + Phosphate [cytosol]
   Genes: (NZ_LR027880_1_2783 and NZ_LR027880_1_3232 and NZ_LR027880_1_3697) or (NZ_LR027880_1_2779 and NZ_LR027880_1_2780 and NZ_LR027880_1_2783 and NZ_LR027880_1_3232)

28. CO2 transporter via diffusion (periplasm)
   CO2 [periplasm] ⇌ CO2 [cytosol]
   Genes: none (spontaneous)

29. Cobalt transport out via proton antiporter (periplasm)
   Co2+ [cytosol] + H+ [periplasm] + Potassium [periplasm] → H+ [cytosol] + Potassium [cytosol] + Co2+ [periplasm]
   Genes: NZ_LR027880_1_362 or (NZ_LR027880_1_2895 and NZ_LR027880_1_821) or (NZ_LR027880_1_2895 and NZ_LR027880_1_362 and NZ_LR027880_1_821)

30. D-carnitine transport via ABC system (periplasm)
   ATP [cytosol] + H2O [cytosol] + D-Carnitine [periplasm] → ADP [cytosol] + D-Carnitine [cytosol] + H+ [cytosol] + Phosphate [cytosol]
   Genes: NZ_LR027880_1_3839

31. D-carnitine outward transport (H+ antiport)
   D-Carnitine [periplasm] + H+ [periplasm] ⇌ D-Carnitine [cytosol] + H+ [cytosol]

32. Chromate transport via ABC system (periplasm)
   ATP [cytosol] + H2O [cytosol] + Chromate [periplasm] → ADP [cytosol] + H+ [cytosol] + Phosphate [cytosol] + Chromate [cytosol]
   Genes: NZ_LR027880_1_3373 and NZ_LR027880_1_3374 and NZ_LR027880_1_3375 and NZ_LR027880_1_3376

33. Copper transport via ABC system (periplasm), EC 3.6.3.4
   ATP [cytosol] + H2O [cytosol] + Cu2+ [periplasm] → ADP [cytosol] + Cu2+ [cytosol] + H+ [cytosol] + Phosphate [cytosol]
   Genes: NZ_LR027880_1_2914

34. Ethanol reversible transport via diffusion (periplasm)
   Ethanol [periplasm] ⇌ Ethanol [cytosol]
   Genes: none (spontaneous)

35. Iron (III) transport via ABC system (GTP) (periplasm)
   GTP [cytosol] + H2O [cytosol] + Fe3+ [periplasm] → Fe3+ [cytosol] + GDP [cytosol] + H+ [cytosol] + Phosphate [cytosol]
   Genes: NZ_LR027880_1_1869

36. Enterochelin transport2 via ABC system periplasm
   ATP [cytosol] + Enterochelin [cytosol] + H2O [cytosol] → ADP [cytosol] + H+ [cytosol] + Phosphate [cytosol] + Enterochelin [periplasm]
   Genes: NZ_LR027880_1_2374

37. Fructose transport via PEP:Pyr PTS (f6p generating) (periplasm)
   Phosphoenolpyruvate [cytosol] + D-Fructose [periplasm] → D-Fructose 6-phosphate [cytosol] + Pyruvate [cytosol]
   Genes: NZ_LR027880_1_3850 or (NZ_LR027880_1_3849 and NZ_LR027880_1_3850)

38. D-fructose transport via PEP:Pyr PTS (periplasm)
   Phosphoenolpyruvate [cytosol] + D-Fructose [periplasm] → D-Fructose 1-phosphate [cytosol] + Pyruvate [cytosol]
   Genes: NZ_LR027880_1_3850 or (NZ_LR027880_1_3849 and NZ_LR027880_1_3850) or (NZ_LR027880_1_2653 and NZ_LR027880_1_3849 and NZ_LR027880_1_3850)

39. Sn-glycerol-3-phosphoethanolamine transport via ABC system (periplasm)
   ATP [cytosol] + H2O [cytosol] + Sn-Glycero-3-phosphoethanolamine [periplasm] → ADP [cytosol] + Sn-Glycero-3-phosphoethanolamine [cytosol] + H+ [cytosol] + Phosphate [cytosol]
   Genes: NZ_LR027880_1_221 or NZ_LR027880_1_2822

40. Sn-glycerol-3-phosphoglycerol transport via ABC system (periplasm)
   ATP [cytosol] + H2O [cytosol] + Glycerophosphoglycerol [periplasm] → ADP [cytosol] + Glycerophosphoglycerol [cytosol] + H+ [cytosol] + Phosphate [cytosol]
   Genes: NZ_LR027880_1_221 or NZ_LR027880_1_2822

41. D-galactose transport via ABC system (periplasm), EC 3.6.3.17
   ATP [cytosol] + H2O [cytosol] + D-Galactose [periplasm] → ADP [cytosol] + D-Galactose [cytosol] + H+ [cytosol] + Phosphate [cytosol]
   Genes: (NZ_LR027880_1_1038 and NZ_LR027880_1_1039) or (NZ_LR027880_1_1039 and NZ_LR027880_1_1044) or (NZ_LR027880_1_2946 and NZ_LR027880_1_2949) or (NZ_LR027880_1_1038 and NZ_LR027880_1_1039 and NZ_LR027880_1_1044) or (NZ_LR027880_1_2946 and NZ_LR027880_1_2947 and NZ_LR027880_1_2948) or (NZ_LR027880_1_2946 and NZ_LR027880_1_2947 and NZ_LR027880_1_2949) or (NZ_LR027880_1_2946 and NZ_LR027880_1_2948 and NZ_LR027880_1_2949) or (NZ_LR027880_1_2947 and NZ_LR027880_1_2948 and NZ_LR027880_1_2949) or (NZ_LR027880_1_2946 and NZ_LR027880_1_2947 and NZ_LR027880_1_2948 and NZ_LR027880_1_2949)

42. D-galacturonate transport via proton symport, reversible (periplasm)
   D-Galacturonate [periplasm] + H+ [periplasm] ⇌ D-Galacturonate [cytosol] + H+ [cytosol]

43. D-glucose transport via ABC system (periplasm), EC 3.6.3.17
   ATP [cytosol] + H2O [cytosol] + D-Glucose [periplasm] → ADP [cytosol] + D-Glucose [cytosol] + H+ [cytosol] + Phosphate [cytosol]
   Genes: NZ_LR027880_1_2319 or (NZ_LR027880_1_1038 and NZ_LR027880_1_1039) or (NZ_LR027880_1_1039 and NZ_LR027880_1_1044) or (NZ_LR027880_1_1038 and NZ_LR027880_1_1039 and NZ_LR027880_1_1044)

44. D-gluconate transport via proton symport, reversible (periplasm)
   D-Gluconate [periplasm] + H+ [periplasm] ⇌ D-Gluconate [cytosol] + H+ [cytosol]
   Genes: NZ_LR027880_1_3683

45. D-glucose transport via PEP:Pyr PTS (periplasm)
   Phosphoenolpyruvate [cytosol] + D-Glucose [periplasm] → D-Glucose 6-phosphate [cytosol] + Pyruvate [cytosol]
   Genes: NZ_LR027880_1_3850 or (NZ_LR027880_1_3849 and NZ_LR027880_1_3850)

46. L-glutamate transport via ABC system (periplasm), EC 3.6.3.21
   ATP [cytosol] + H2O [cytosol] + L-Glutamate [periplasm] → ADP [cytosol] + L-Glutamate [cytosol] + H+ [cytosol] + Phosphate [cytosol]
   Genes: NZ_LR027880_1_1142 or NZ_LR027880_1_2601

47. Na+/glutamate symport (periplasm)
   L-Glutamate [periplasm] + Sodium [periplasm] → L-Glutamate [cytosol] + Sodium [cytosol]
   Genes: NZ_LR027880_1_667

48. Sn-Glycerol 2-phosphate transport via ABC system (periplasm)
   ATP [cytosol] + H2O [cytosol] + Glycerol 2-phosphate [periplasm] → ADP [cytosol] + Glycerol 2-phosphate [cytosol] + H+ [cytosol] + Phosphate [cytosol]
   Genes: NZ_LR027880_1_2822

49. Sn-Glycerol 3-phosphate transport via ABC system (periplasm), EC 3.6.3.20
   ATP [cytosol] + H2O [cytosol] + Glycerol 3-phosphate [periplasm] → ADP [cytosol] + Glycerol 3-phosphate [cytosol] + H+ [cytosol] + Phosphate [cytosol]
   Genes: NZ_LR027880_1_221 or NZ_LR027880_1_2822

50. Glycerol transport via channel (periplasm)
   Glycerol [cytosol] ⇌ Glycerol [periplasm]
   Genes: none (spontaneous)

51. H2O transport via diffusion (periplasm)
   H2O [periplasm] ⇌ H2O [cytosol]
   Genes: none (spontaneous)

52. Hydrogen transport diffusion (periplasm)
   H2 [periplasm] ⇌ H2 [cytosol]
   Genes: none (spontaneous)

53. L-histidine transport via ABC system (periplasm), EC 3.6.3.21
   ATP [cytosol] + H2O [cytosol] + L-Histidine [periplasm] → ADP [cytosol] + H+ [cytosol] + L-Histidine [cytosol] + Phosphate [cytosol]
   Genes: NZ_LR027880_1_1142 or NZ_LR027880_1_1456 or NZ_LR027880_1_3012

54. L-isoleucine transport via ABC system (periplasm)
   ATP [cytosol] + H2O [cytosol] + L-Isoleucine [periplasm] → ADP [cytosol] + H+ [cytosol] + L-Isoleucine [cytosol] + Phosphate [cytosol]
   Genes: NZ_LR027880_1_1142 or NZ_LR027880_1_3224 or NZ_LR027880_1_3226 or (NZ_LR027880_1_1456 and NZ_LR027880_1_3226) or (NZ_LR027880_1_3226 and NZ_LR027880_1_3228)

55. L-cysteate transport via ABC system (periplasm)
   ATP [cytosol] + H2O [cytosol] + L-Cysteate [periplasm] → ADP [cytosol] + H+ [cytosol] + Phosphate [cytosol] + L-Cysteate [cytosol]
   Genes: NZ_LR027880_1_3946

56. L-leucine transport via ABC system (periplasm)
   ATP [cytosol] + H2O [cytosol] + L-Leucine [periplasm] → ADP [cytosol] + H+ [cytosol] + L-Leucine [cytosol] + Phosphate [cytosol]
   Genes: NZ_LR027880_1_1142 or NZ_LR027880_1_3224 or NZ_LR027880_1_3226 or (NZ_LR027880_1_1456 and NZ_LR027880_1_3226) or (NZ_LR027880_1_3226 and NZ_LR027880_1_3228)

57. L-lysine transport via ABC system (periplasm), EC 3.6.3.21
   ATP [cytosol] + H2O [cytosol] + L-Lysine [periplasm] → ADP [cytosol] + H+ [cytosol] + L-Lysine [cytosol] + Phosphate [cytosol]
   Genes: NZ_LR027880_1_1142 or NZ_LR027880_1_1456 or NZ_LR027880_1_2601 or NZ_LR027880_1_3012

58. Maltohexaose transport via ABC system (periplasm)
   ATP [cytosol] + H2O [cytosol] + Maltohexaose [periplasm] → ADP [cytosol] + H+ [cytosol] + Maltohexaose [cytosol] + Phosphate [cytosol]
   Genes: NZ_LR027880_1_1807

59. 2-O-alpha-mannosyl-D-glycerate transport via PEP:Pyr PTS (periplasm)
   Phosphoenolpyruvate [cytosol] + 2(alpha-D-Mannosyl)-D-glycerate [periplasm] → 2(alpha-D-Mannosyl-6-phosphate)-D-glycerate [cytosol] + Pyruvate [cytosol]
   Genes: NZ_LR027880_1_3849 and NZ_LR027880_1_3850

60. Melibiose transport in via symport (periplasm)
   H+ [periplasm] + Melibiose [periplasm] → H+ [cytosol] + Melibiose [cytosol]
   Genes: NZ_LR027880_1_1538

61. Methanol reversible transport via diffusion (periplasm)
   Methanol [periplasm] ⇌ Methanol [cytosol]
   Genes: none (spontaneous)

62. L-methionine transport via ABC system (periplasm)
   ATP [cytosol] + H2O [cytosol] + L-Methionine [periplasm] → ADP [cytosol] + H+ [cytosol] + L-Methionine [cytosol] + Phosphate [cytosol]
   Genes: NZ_LR027880_1_1142 or (NZ_LR027880_1_676 and NZ_LR027880_1_677) or (NZ_LR027880_1_676 and NZ_LR027880_1_678) or (NZ_LR027880_1_676 and NZ_LR027880_1_677 and NZ_LR027880_1_678)

63. Nickel transport out via antiport (periplasm)
   Nickel [cytosol] + H+ [periplasm] + Potassium [periplasm] → H+ [cytosol] + Potassium [cytosol] + Nickel [periplasm]
   Genes: NZ_LR027880_1_362 or (NZ_LR027880_1_2895 and NZ_LR027880_1_821) or (NZ_LR027880_1_2895 and NZ_LR027880_1_362 and NZ_LR027880_1_821)

64. Nitrate transport via ABC system (periplasm), EC 3.6.3.26
   ATP [cytosol] + H2O [cytosol] + Nitrate [periplasm] → ADP [cytosol] + H+ [cytosol] + Nitrate [cytosol] + Phosphate [cytosol]
   Genes: NZ_LR027880_1_1578 and NZ_LR027880_1_3946

65. Ornithine transport via ABC system (periplasm), EC 3.6.3.21
   ATP [cytosol] + H2O [cytosol] + Ornithine [periplasm] → ADP [cytosol] + H+ [cytosol] + Ornithine [cytosol] + Phosphate [cytosol]
   Genes: NZ_LR027880_1_1456

66. Phosphatidate transport via ABC system (n-C12:0, periplasm)
   ATP [cytosol] + H2O [cytosol] + 1,2-didodecanoyl-sn-glycerol 3-phosphate [cytosol] → ADP [cytosol] + H+ [cytosol] + Phosphate [cytosol] + 1,2-didodecanoyl-sn-glycerol 3-phosphate [periplasm]
   Genes: NZ_LR027880_1_1572 or NZ_LR027880_1_1685

67. Phosphatidate transport via ABC system (n-C14:0, periplasm)
   ATP [cytosol] + H2O [cytosol] + 1,2-ditetradecanoyl-sn-glycerol 3-phosphate [cytosol] → ADP [cytosol] + H+ [cytosol] + Phosphate [cytosol] + 1,2-ditetradecanoyl-sn-glycerol 3-phosphate [periplasm]
   Genes: NZ_LR027880_1_1572 or NZ_LR027880_1_1685

68. Phosphatidate transport via ABC system (n-C14:1, periplasm)
   ATP [cytosol] + H2O [cytosol] + 1,2-ditetradec-7-enoyl-sn-glycerol 3-phosphate [cytosol] → ADP [cytosol] + H+ [cytosol] + Phosphate [cytosol] + 1,2-ditetradec-7-enoyl-sn-glycerol 3-phosphate [periplasm]
   Genes: NZ_LR027880_1_1572 or NZ_LR027880_1_1685

69. Phosphatidate transport via ABC system (n-C16:0, periplasm)
   ATP [cytosol] + H2O [cytosol] + 1,2-dihexadecanoyl-sn-glycerol 3-phosphate [cytosol] → ADP [cytosol] + H+ [cytosol] + Phosphate [cytosol] + 1,2-dihexadecanoyl-sn-glycerol 3-phosphate [periplasm]
   Genes: NZ_LR027880_1_1572 or NZ_LR027880_1_1685

70. Phosphatidate transport via ABC system (n-C16:1, periplasm)
   ATP [cytosol] + H2O [cytosol] + 1,2-dihexadec-9-enoyl-sn-glycerol 3-phosphate [cytosol] → ADP [cytosol] + H+ [cytosol] + Phosphate [cytosol] + 1,2-dihexadec-9-enoyl-sn-glycerol 3-phosphate [periplasm]
   Genes: NZ_LR027880_1_1572 or NZ_LR027880_1_1685

71. Phosphatidate transport via ABC system (n-C18:0, periplasm)
   ATP [cytosol] + H2O [cytosol] + 1,2-dioctadecanoyl-sn-glycerol 3-phosphate [cytosol] → ADP [cytosol] + H+ [cytosol] + Phosphate [cytosol] + 1,2-dioctadecanoyl-sn-glycerol 3-phosphate [periplasm]
   Genes: NZ_LR027880_1_1572 or NZ_LR027880_1_1685

72. Phosphatidate transport via ABC system (n-C18:1, periplasm)
   ATP [cytosol] + H2O [cytosol] + 1,2-dioctadec-11-enoyl-sn-glycerol 3-phosphate [cytosol] → ADP [cytosol] + H+ [cytosol] + Phosphate [cytosol] + 1,2-dioctadec-11-enoyl-sn-glycerol 3-phosphate [periplasm]
   Genes: NZ_LR027880_1_1572 or NZ_LR027880_1_1685

73. Phosphatidylethanolamine transport via ABC system (n-C12:0, periplasm)
   ATP [cytosol] + H2O [cytosol] + Phosphatidylethanolamine (didodecanoyl, n-C12:0) [cytosol] → ADP [cytosol] + H+ [cytosol] + Phosphate [cytosol] + Phosphatidylethanolamine (didodecanoyl, n-C12:0) [periplasm]
   Genes: NZ_LR027880_1_1507 or NZ_LR027880_1_1572 or NZ_LR027880_1_1685

74. Phosphatidylethanolamine transport via ABC system (n-C14:0, periplasm)
   ATP [cytosol] + H2O [cytosol] + Phosphatidylethanolamine (ditetradecanoyl, n-C14:0) [cytosol] → ADP [cytosol] + H+ [cytosol] + Phosphate [cytosol] + Phosphatidylethanolamine (ditetradecanoyl, n-C14:0) [periplasm]
   Genes: NZ_LR027880_1_1572 or NZ_LR027880_1_1685

75. Phosphatidylethanolamine transport via ABC system (n-C14:1, periplasm)
   ATP [cytosol] + H2O [cytosol] + Phosphatidylethanolamine (ditetradec-7-enoyl, n-C14:1) [cytosol] → ADP [cytosol] + H+ [cytosol] + Phosphate [cytosol] + Phosphatidylethanolamine (ditetradec-7-enoyl, n-C14:1) [periplasm]
   Genes: NZ_LR027880_1_1572 or NZ_LR027880_1_1685

76. Phosphatidylethanolamine transport via ABC system (n-C16:0, periplasm)
   ATP [cytosol] + H2O [cytosol] + Phosphatidylethanolamine (dihexadecanoyl, n-C16:0) [cytosol] → ADP [cytosol] + H+ [cytosol] + Phosphate [cytosol] + Phosphatidylethanolamine (dihexadecanoyl, n-C16:0) [periplasm]
   Genes: NZ_LR027880_1_1507 or NZ_LR027880_1_1572 or NZ_LR027880_1_1685

77. Phosphatidylethanolamine transport via ABC system (n-C16:1, periplasm)
   ATP [cytosol] + H2O [cytosol] + Phosphatidylethanolamine (dihexadec-9enoyl, n-C16:1) [cytosol] → ADP [cytosol] + H+ [cytosol] + Phosphate [cytosol] + Phosphatidylethanolamine (dihexadec-9enoyl, n-C16:1) [periplasm]
   Genes: NZ_LR027880_1_1507 or NZ_LR027880_1_1572 or NZ_LR027880_1_1685

78. Phosphatidylethanolamine transport via ABC system (n-C18:0, periplasm)
   ATP [cytosol] + H2O [cytosol] + Phosphatidylethanolamine (dioctadecanoyl, n-C18:0) [cytosol] → ADP [cytosol] + H+ [cytosol] + Phosphate [cytosol] + Phosphatidylethanolamine (dioctadecanoyl, n-C18:0) [periplasm]
   Genes: NZ_LR027880_1_1507 or NZ_LR027880_1_1572 or NZ_LR027880_1_1685

79. Phosphatidylethanolamine transport via ABC system (n-C18:1, periplasm)
   ATP [cytosol] + H2O [cytosol] + Phosphatidylethanolamine (dioctadec-11-enoyl, n-C18:1) [cytosol] → ADP [cytosol] + H+ [cytosol] + Phosphate [cytosol] + Phosphatidylethanolamine (dioctadec-11-enoyl, n-C18:1) [periplasm]
   Genes: NZ_LR027880_1_1507 or NZ_LR027880_1_1572 or NZ_LR027880_1_1685

80. Phosphatidylglycerol transport via ABC system (n-C12:0, periplasm)
   ATP [cytosol] + H2O [cytosol] + Phosphatidylglycerol (didodecanoyl, n-C12:0) [cytosol] → ADP [cytosol] + H+ [cytosol] + Phosphate [cytosol] + Phosphatidylglycerol (didodecanoyl, n-C12:0) [periplasm]
   Genes: NZ_LR027880_1_1572 or NZ_LR027880_1_1685

81. Phosphatidylglycerol transport via ABC system (n-C14:0, periplasm)
   ATP [cytosol] + H2O [cytosol] + Phosphatidylglycerol (ditetradecanoyl, n-C14:0) [cytosol] → ADP [cytosol] + H+ [cytosol] + Phosphate [cytosol] + Phosphatidylglycerol (ditetradecanoyl, n-C14:0) [periplasm]
   Genes: NZ_LR027880_1_1572 or NZ_LR027880_1_1685

82. Phosphatidylglycerol transport via ABC system (n-C14:1, periplasm)
   ATP [cytosol] + H2O [cytosol] + Phosphatidylglycerol (ditetradec-7-enoyl, n-C14:1) [cytosol] → ADP [cytosol] + H+ [cytosol] + Phosphate [cytosol] + Phosphatidylglycerol (ditetradec-7-enoyl, n-C14:1) [periplasm]
   Genes: NZ_LR027880_1_1572 or NZ_LR027880_1_1685

83. Phosphatidylglycerol transport via ABC system (n-C16:0, periplasm)
   ATP [cytosol] + H2O [cytosol] + Phosphatidylglycerol (dihexadecanoyl, n-C16:0) [cytosol] → ADP [cytosol] + H+ [cytosol] + Phosphate [cytosol] + Phosphatidylglycerol (dihexadecanoyl, n-C16:0) [periplasm]
   Genes: NZ_LR027880_1_1572 or NZ_LR027880_1_1685

84. Phosphatidylglycerol transport via ABC system (n-C16:1, periplasm)
   ATP [cytosol] + H2O [cytosol] + Phosphatidylglycerol (dihexadec-9-enoyl, n-C16:1) [cytosol] → ADP [cytosol] + H+ [cytosol] + Phosphate [cytosol] + Phosphatidylglycerol (dihexadec-9-enoyl, n-C16:1) [periplasm]
   Genes: NZ_LR027880_1_1572 or NZ_LR027880_1_1685

85. Phosphatidylglycerol transport via ABC system (n-C18:0, periplasm)
   ATP [cytosol] + H2O [cytosol] + Phosphatidylglycerol (dioctadecanoyl, n-C18:0) [cytosol] → ADP [cytosol] + H+ [cytosol] + Phosphate [cytosol] + Phosphatidylglycerol (dioctadecanoyl, n-C18:0) [periplasm]
   Genes: NZ_LR027880_1_1572 or NZ_LR027880_1_1685

86. Phosphatidylglycerol transport via ABC system (n-C18:1, periplasm)
   ATP [cytosol] + H2O [cytosol] + Phosphatidylglycerol (dioctadec-11-enoyl, n-C18:1) [cytosol] → ADP [cytosol] + H+ [cytosol] + Phosphate [cytosol] + Phosphatidylglycerol (dioctadec-11-enoyl, n-C18:1) [periplasm]
   Genes: NZ_LR027880_1_1572 or NZ_LR027880_1_1685

87. Phosphatidylglycerophosphate transport via ABC system (n-C12:0, periplasm)
   ATP [cytosol] + H2O [cytosol] + Phosphatidylglycerophosphate (didodecanoyl, n-C12:0) [cytosol] → ADP [cytosol] + H+ [cytosol] + Phosphate [cytosol] + Phosphatidylglycerophosphate (didodecanoyl, n-C12:0) [periplasm]
   Genes: NZ_LR027880_1_1507 or NZ_LR027880_1_1572 or NZ_LR027880_1_1685

88. Phosphatidylglycerophosphate transport via ABC system (n-C14:0, periplasm)
   ATP [cytosol] + H2O [cytosol] + Phosphatidylglycerophosphate (ditetradecanoyl, n-C14:0) [cytosol] → ADP [cytosol] + H+ [cytosol] + Phosphate [cytosol] + Phosphatidylglycerophosphate (ditetradecanoyl, n-C14:0) [periplasm]
   Genes: NZ_LR027880_1_1572 or NZ_LR027880_1_1685

89. Phosphatidylglycerophosphate transport via ABC system (n-C14:1, periplasm)
   ATP [cytosol] + H2O [cytosol] + Phosphatidylglycerophosphate (ditetradec-7-enoyl, n-C14:1) [cytosol] → ADP [cytosol] + H+ [cytosol] + Phosphate [cytosol] + Phosphatidylglycerophosphate (ditetradec-7-enoyl, n-C14:1) [periplasm]
   Genes: NZ_LR027880_1_1572 or NZ_LR027880_1_1685

90. Phosphatidylglycerophosphate transport via ABC system (n-C16:0, periplasm)
   ATP [cytosol] + H2O [cytosol] + Phosphatidylglycerophosphate (dihexadecanoyl, n-C16:0) [cytosol] → ADP [cytosol] + H+ [cytosol] + Phosphate [cytosol] + Phosphatidylglycerophosphate (dihexadecanoyl, n-C16:0) [periplasm]
   Genes: NZ_LR027880_1_1507 or NZ_LR027880_1_1572 or NZ_LR027880_1_1685

91. Phosphatidylglycerophosphate transport via ABC system (n-C16:1, periplasm)
   ATP [cytosol] + H2O [cytosol] + Phosphatidylglycerophosphate (dihexadec-9-enoyl, n-C16:1) [cytosol] → ADP [cytosol] + H+ [cytosol] + Phosphate [cytosol] + Phosphatidylglycerophosphate (dihexadec-9-enoyl, n-C16:1) [periplasm]
   Genes: NZ_LR027880_1_1507 or NZ_LR027880_1_1572 or NZ_LR027880_1_1685

92. Phosphatidylglycerophosphate transport via ABC system (n-C18:0, periplasm)
   ATP [cytosol] + H2O [cytosol] + Phosphatidylglycerophosphate (dioctadecanoyl, n-C18:0) [cytosol] → ADP [cytosol] + H+ [cytosol] + Phosphate [cytosol] + Phosphatidylglycerophosphate (dioctadecanoyl, n-C18:0) [periplasm]
   Genes: NZ_LR027880_1_1507 or NZ_LR027880_1_1572 or NZ_LR027880_1_1685

93. Phosphatidylglycerophosphate transport via ABC system (n-C18:1, periplasm)
   ATP [cytosol] + H2O [cytosol] + Phosphatidylglycerophosphate (dioctadec-11-enoyl, n-C18:1) [cytosol] → ADP [cytosol] + H+ [cytosol] + Phosphate [cytosol] + Phosphatidylglycerophosphate (dioctadec-11-enoyl, n-C18:1) [periplasm]
   Genes: NZ_LR027880_1_1507 or NZ_LR027880_1_1572 or NZ_LR027880_1_1685

94. Protoheme transport via ABC system (periplasm), EC 3.6.3.41
   ATP [cytosol] + H2O [cytosol] + Protoheme [cytosol] → ADP [cytosol] + H+ [cytosol] + Phosphate [cytosol] + Protoheme [periplasm]
   Genes: NZ_LR027880_1_2881 and NZ_LR027880_1_2882 and NZ_LR027880_1_884

95. Na+/Propionate symporter (periplasm)
   Sodium [periplasm] + Propionate (n-C3:0) [periplasm] → Sodium [cytosol] + Propionate (n-C3:0) [cytosol]
   Genes: NZ_LR027880_1_1932

96. L-proline transport via ABC system (periplasm)
   ATP [cytosol] + H2O [cytosol] + L-Proline [periplasm] → ADP [cytosol] + H+ [cytosol] + Phosphate [cytosol] + L-Proline [cytosol]
   Genes: NZ_LR027880_1_1142 or NZ_LR027880_1_3839

97. L-proline reversible transport via proton symport (periplasm)
   H+ [periplasm] + L-Proline [periplasm] ⇌ H+ [cytosol] + L-Proline [cytosol]

98. L-Prolinylglycine (Pro-Gly) transport via ABC system (periplasm)
   ATP [cytosol] + H2O [cytosol] + L-Prolinylglycine [periplasm] → ADP [cytosol] + H+ [cytosol] + Phosphate [cytosol] + L-Prolinylglycine [cytosol]
   Genes: (NZ_LR027880_1_2783 and NZ_LR027880_1_3232 and NZ_LR027880_1_3697) or (NZ_LR027880_1_2779 and NZ_LR027880_1_2780 and NZ_LR027880_1_2783 and NZ_LR027880_1_3232)

99. Na+/Proline-L symporter (periplasm)
   Sodium [periplasm] + L-Proline [periplasm] → Sodium [cytosol] + L-Proline [cytosol]
   Genes: NZ_LR027880_1_1932

100. Putrescine transport via ABC system (periplasm), EC 3.6.3.31
   ATP [cytosol] + H2O [cytosol] + Putrescine [periplasm] → ADP [cytosol] + H+ [cytosol] + Phosphate [cytosol] + Putrescine [cytosol]
   Genes: NZ_LR027880_1_1118 or NZ_LR027880_1_1200 or NZ_LR027880_1_1711 or NZ_LR027880_1_2601 or (NZ_LR027880_1_1710 and NZ_LR027880_1_1712) or (NZ_LR027880_1_1711 and NZ_LR027880_1_1712) or (NZ_LR027880_1_1200 and NZ_LR027880_1_1710 and NZ_LR027880_1_1712) or (NZ_LR027880_1_1578 and NZ_LR027880_1_1711 and NZ_LR027880_1_1712) or (NZ_LR027880_1_1710 and NZ_LR027880_1_1712 and NZ_LR027880_1_712)

101. D-ribose transport via ABC system (periplasm), EC 3.6.3.17
   ATP [cytosol] + H2O [cytosol] + D-Ribose [periplasm] → ADP [cytosol] + H+ [cytosol] + Phosphate [cytosol] + D-Ribose [cytosol]
   Genes: NZ_LR027880_1_216 or NZ_LR027880_1_2914 or (NZ_LR027880_1_2946 and NZ_LR027880_1_2949) or (NZ_LR027880_1_2946 and NZ_LR027880_1_2947 and NZ_LR027880_1_2948) or (NZ_LR027880_1_2946 and NZ_LR027880_1_2947 and NZ_LR027880_1_2949) or (NZ_LR027880_1_2946 and NZ_LR027880_1_2948 and NZ_LR027880_1_2949) or (NZ_LR027880_1_2947 and NZ_LR027880_1_2948 and NZ_LR027880_1_2949) or (NZ_LR027880_1_2946 and NZ_LR027880_1_2947 and NZ_LR027880_1_2948 and NZ_LR027880_1_2949)

102. Salmochelin S4 transport via ABC system periplasm
   ATP [cytosol] + H2O [cytosol] + Salmochelin-S4 [cytosol] → ADP [cytosol] + H+ [cytosol] + Phosphate [cytosol] + Salmochelin-S4 [periplasm]
   Genes: NZ_LR027880_1_2374

103. Sulfite transport via ABC system (periplasm)
   ATP [cytosol] + H2O [cytosol] + Sulfite [periplasm] → ADP [cytosol] + H+ [cytosol] + Phosphate [cytosol] + Sulfite [cytosol]
   Genes: NZ_LR027880_1_3373 and NZ_LR027880_1_3374 and NZ_LR027880_1_3375 and NZ_LR027880_1_3376

104. Taurine transport via ABC system (periplasm), EC 3.6.3.36
   ATP [cytosol] + H2O [cytosol] + Taurine [periplasm] → ADP [cytosol] + H+ [cytosol] + Phosphate [cytosol] + Taurine [cytosol]
   Genes: NZ_LR027880_1_3424 or NZ_LR027880_1_3946 or NZ_LR027880_1_3947 or NZ_LR027880_1_3956 or (NZ_LR027880_1_3423 and NZ_LR027880_1_3424) or (NZ_LR027880_1_3423 and NZ_LR027880_1_3946) or (NZ_LR027880_1_3424 and NZ_LR027880_1_3947)

105. UHBZ1t LPAREN pp RPAREN
   H+ [periplasm] + 4-Hydroxybenzoate [periplasm] ⇌ 4-Hydroxybenzoate [cytosol] + H+ [cytosol]

106. L-valine transport via ABC system (periplasm)
   ATP [cytosol] + H2O [cytosol] + L-Valine [periplasm] → ADP [cytosol] + H+ [cytosol] + Phosphate [cytosol] + L-Valine [cytosol]
   Genes: NZ_LR027880_1_1142 or NZ_LR027880_1_3224 or NZ_LR027880_1_3226 or (NZ_LR027880_1_1456 and NZ_LR027880_1_3226) or (NZ_LR027880_1_3226 and NZ_LR027880_1_3228)

107. L-xylulose transport in via proton symport (periplasm)
   H+ [periplasm] + L-Xylulose [periplasm] → H+ [cytosol] + L-Xylulose [cytosol]
   Genes: NZ_LR027880_1_2369 or (NZ_LR027880_1_2365 and NZ_LR027880_1_2369) or (NZ_LR027880_1_2365 and NZ_LR027880_1_3279)

108. Zinc transport out via antiport (periplasm)
   Zinc [cytosol] + H+ [periplasm] + Potassium [periplasm] → H+ [cytosol] + Potassium [cytosol] + Zinc [periplasm]
   Genes: NZ_LR027880_1_362 or (NZ_LR027880_1_2895 and NZ_LR027880_1_821) or (NZ_LR027880_1_2895 and NZ_LR027880_1_362 and NZ_LR027880_1_821)

109. L-cysteine export via ABC system (cytoplasm to periplasm), EC 3.6.3.21
   ATP [cytosol] + L-Cysteine [cytosol] + H2O [cytosol] → ADP [cytosol] + H+ [cytosol] + Phosphate [cytosol] + L-Cysteine [periplasm]
   Genes: NZ_LR027880_1_2336 or NZ_LR027880_1_3325

110. L-cysteine uptake via ABC system (periplasm), EC 3.6.3.21
   ATP [cytosol] + H2O [cytosol] + L-Cysteine [periplasm] → ADP [cytosol] + L-Cysteine [cytosol] + H+ [cytosol] + Phosphate [cytosol]
   Genes: NZ_LR027880_1_163 and NZ_LR027880_1_199

111. D-arabinose transport via proton symport (periplasm)
   H+ [periplasm] + D Arabinose [periplasm] → H+ [cytosol] + D Arabinose [cytosol]

112. D-arabinose transport via proton antiport (periplasm)
   H+ [periplasm] + D Arabinose [cytosol] → H+ [cytosol] + D Arabinose [periplasm]
   Genes: NZ_LR027880_1_3095

113. Iron (II) transport via ABC system (GTP) (periplasm)
   GTP [cytosol] + H2O [cytosol] + Fe2+ [periplasm] → Fe2+ [cytosol] + GDP [cytosol] + H+ [cytosol] + Phosphate [cytosol]
   Genes: NZ_LR027880_1_1869

114. Iron(II) transport out via antiport (periplasm)
   Fe2+ [cytosol] + H+ [periplasm] + Potassium [periplasm] → H+ [cytosol] + Potassium [cytosol] + Fe2+ [periplasm]
   Genes: NZ_LR027880_1_362 or (NZ_LR027880_1_2895 and NZ_LR027880_1_821) or (NZ_LR027880_1_2895 and NZ_LR027880_1_362 and NZ_LR027880_1_821)

115. Glutathione export via ABC system (cytoplasm to periplasm)
   ATP [cytosol] + Reduced glutathione [cytosol] + H2O [cytosol] → ADP [cytosol] + H+ [cytosol] + Phosphate [cytosol] + Reduced glutathione [periplasm]
   Genes: NZ_LR027880_1_2336 or NZ_LR027880_1_3325

116. Reduced glutathione via ABC system (periplasm)
   ATP [cytosol] + H2O [cytosol] + Reduced glutathione [periplasm] → ADP [cytosol] + Reduced glutathione [cytosol] + H+ [cytosol] + Phosphate [cytosol]
   Genes: (NZ_LR027880_1_2780 and NZ_LR027880_1_3697) or (NZ_LR027880_1_2779 and NZ_LR027880_1_2780 and NZ_LR027880_1_3697)

117. Spermidine transport via ABC system (periplasm), EC 3.6.3.31
   ATP [cytosol] + H2O [cytosol] + Spermidine [periplasm] → ADP [cytosol] + H+ [cytosol] + Phosphate [cytosol] + Spermidine [cytosol]
   Genes: NZ_LR027880_1_1118 or NZ_LR027880_1_1200 or NZ_LR027880_1_2601 or (NZ_LR027880_1_1710 and NZ_LR027880_1_1712) or (NZ_LR027880_1_1200 and NZ_LR027880_1_1710 and NZ_LR027880_1_1712) or (NZ_LR027880_1_1710 and NZ_LR027880_1_1712 and NZ_LR027880_1_712)

118. Spermidine transport out via proton antiport (periplasm)
   Spermidine [cytosol] + H+ [periplasm] → H+ [cytosol] + Spermidine [periplasm]

119. L-threonine transport via ABC system (periplasm)
   ATP [cytosol] + H2O [cytosol] + L-Threonine [periplasm] → ADP [cytosol] + H+ [cytosol] + Phosphate [cytosol] + L-Threonine [cytosol]
   Genes: NZ_LR027880_1_3226 or (NZ_LR027880_1_1456 and NZ_LR027880_1_3226) or (NZ_LR027880_1_3226 and NZ_LR027880_1_3228)

120. L-threonine efflux transport via proton antiport (periplasm)
   L-Threonine [cytosol] + H+ [periplasm] → H+ [cytosol] + L-Threonine [periplasm]
   Genes: NZ_LR027880_1_3566

Subsystem: Transport, Inner Membrane